One subsystem of 180_genome (pavan-kumar-s/community_modelling), a genome-scale metabolic model of an organism or community that the file does not name: 5 reactions and 3 genes.

1. L-serine ammonia-lyase, EC 4.3.1.19, 4.2.1.16
   L-Serine → Pyruvate + NH3  (cytosol)
   Genes: NODE_1_1081659_1080796 and NODE_1_1745894_1747087

2. L-Serine hydro-lyase (deaminating), EC 4.3.1.17, 4.2.1.13
   L-Serine ⇌ H2O + Dehydroalanine  (cytosol)
   Genes: NODE_1_1081659_1080796 and NODE_1_1745894_1747087

3. 2-Aminoacrylate aminohydrolase, EC 4.3.1.17, 4.2.1.13
   H2O + Dehydroalanine → Pyruvate + NH3  (cytosol)
   Genes: NODE_1_1081659_1080796 and NODE_1_1745894_1747087

4. 5,10-Methylenetetrahydrofolate:glycine hydroxymethyltransferase, EC 2.1.2.1
   H2O + Glycine + 5-10-Methylenetetrahydrofolate ⇌ L-Serine + Tetrahydrofolate  (cytosol)
   Genes: NODE_1_445649_446860

5. 5,10-methylenetetrahydromethanopterin:glycine hydroxymethyltransferase, EC 2.1.2.1
   L-Serine + H4MPT → H2O + Glycine + 5,10-Methylenetetrahydromethanopterin  (cytosol)
   Genes: NODE_1_445649_446860 Closed in the default model.

Subsystem: glycine betaine degradation I